One subsystem of AGORA2 Escherichia coli KTE143, a genome-scale metabolic model of Escherichia coli KTE143, version 2.01: 9 reactions and 9 genes.

reaction | equation | compartment | EC | gene rule | PMID
Ferrochelatase, Cytosol | Fe2+ + Protoporphyrin -> 2 H+ + Protoheme | cytosol | - | A1YW_RS20185 | -
Heme O synthase | Farnesyl diphosphate + H2O + Protoheme -> Heme O + Diphosphate | cytosol | 2.5.1.- | A1YW_RS20420 | -
glutamate-1-semialdehyde aminotransferase | L-Glutamate 1-semialdehyde <-> 5-Amino-4-oxopentanoate | cytosol | 5.4.3.8 | A1YW_RS21760 | -
Porphobilinogen Synthase | 2 5-Amino-4-oxopentanoate -> 2 H2O + H+ + Porphobilinogen | cytosol | 4.2.1.24 | A1YW_RS20725 | -
Hydroxymethylbilane Synthase | H2O + 4 Porphobilinogen -> Hydroxymethylbilane + 4 Ammonium | cytosol | 2.5.1.61, 4.3.1.8 | A1YW_RS02685 | -
Uroporphyrinogen-Iii Synthase | Hydroxymethylbilane -> H2O + Uroporphyrinogen III | cytosol | 4.2.1.75 | WP_000026058.1 or A1YW_RS02690 | -
Uroporphyrinogen Decarboxylase (Uroporphyrinogen Iii) | 4 H+ + Uroporphyrinogen III -> 4 CO2 + Coproporphyrinogen III | cytosol | 4.1.1.37 | A1YW_RS01665 | -
Coproporphyrinogen Oxidase (O2 Required) | Coproporphyrinogen III + 2 H+ + O2 -> 2 CO2 + 2 H2O + Protoporphyrinogen IX | cytosol | 1.3.3.3 | A1YW_RS10005 | -
uroporphyrinogen decarboxylase (uroporphyrinogen I) | UroporphyrinogenI + 4 H+ -> 4 CO2 + Coproporphyrinogen I | cytosol | 4.1.1.37 | A1YW_RS01665 | -

Subsystem: Heme synthesis